De Novo Triacylglycerol Biosynthesis TG(10:0/i-15:0/17:0) (SMP0158881, PW160550)

Organism: Bos taurus
Category: Metabolite Pathway / Metabolic
Propagated by homology from SMP0032154

Description
A triglyceride (TG, triacylglycerol, TAG, or triacylglyceride) is an ester derived from glycerol and three fatty acids. Triglycerides are the main constituents of body fat in humans and other animals, as well as vegetable fat. They are also present in the blood to enable the bidirectional transference of adipose fat and blood glucose from the liver, and are a major component of human skin oils. (Wikipedia) De novo biosynthesis of triglycerides is also known as the phosphatidic acid pathway, and it is mainly associated with the liver and adipose tissue. All membrane-localized enzymes are coloured dark green in the image. First, dihydroxyacetone phosphate (or glycerone phosphate) from glycolysis is used by the cytosolic enzyme glycerol-3-phosphate dehydrogenase [NAD(+)] to synthesize sn-glycerol 3-phosphate. Second, the mitochondrial outer membrane enzyme glycerol-3-phosphate acyltransferase esterifies an acyl-group to the sn-1 position of sn-glycerol 3-phosphate to form 1-acyl-sn-glycerol 3-phosphate (lysophosphatidic acid or LPA). The next three steps are localized to the endoplasmic reticulum membrane. The enzyme 1-acyl-sn-glycerol-3-phosphate acyltransferase converts LPA into phosphatidic acid (1,2-diacyl-sn-glycerol 3-phosphate) by esterifying an acyl-group to the sn-2 position of the glycerol backbone. Next, magnesium-dependent phosphatidate phosphatase catalyzes the conversion of phosphatidic acid into diacylglycerol. Last, the enzyme diacylglycerol O-acyltransferase synthesizes triacylglycerol from diacylglycerol and a fatty acyl-CoA.

Proteins
Glycerol-3-phosphate dehydrogenase [NAD(+)], cytoplasmic (GPD1, Q5EA88)

Metabolites
Coenzyme A; Decanoyl-CoA; DG(10:0/i-15:0/0:0); Dihydroxyacetone phosphate; Glycerol 3-phosphate; Heptadecanoyl-CoA; Hydrogen Ion; Isopentadecanoyl-CoA; LysoPA(10:0/0:0); NAD; NADH; PA(10:0/i-15:0); Phosphate; TG(10:0/i-15:0/17:0); Water

Reactions among these elements
1. Dihydroxyacetone phosphate + NADH => Glycerol 3-phosphate + NAD; catalysed by Glycerol-3-phosphate dehydrogenase [NAD(+)], cytoplasmic (GPD1)
2. Decanoyl-CoA + Glycerol 3-phosphate => Coenzyme A + LysoPA(10:0/0:0); catalysed by Glycerol-3-phosphate acyltransferase (GNPAT), glycerol-3-phosphate acyltransferase
3. LysoPA(10:0/0:0) + Isopentadecanoyl-CoA => Coenzyme A + PA(10:0/i-15:0); catalysed by 1-Acyl-sn-glycerol-3-phosphate acyltransferase (AGPAT1)
4. PA(10:0/i-15:0) + Water => DG(10:0/i-15:0/0:0) + Phosphate; catalysed by Phosphatidate phosphatase
5. DG(10:0/i-15:0/0:0) + Heptadecanoyl-CoA => TG(10:0/i-15:0/17:0) + Coenzyme A; catalysed by Diacylglycerol O-acyltransferase

References
PMID 16305752, PMID 16276094, PMID 11860120, PMID 19393038, PMID 11827942, PMID 12077321